Path2Models BMID000000142602: genome-scale metabolic model of Pantoea ananatis PA13
Generated automatically from KEGG and MetaCyc with the SuBliMinaL Toolbox for the Path2Models project (PMID 24180668). The file also holds 1168 placeholder transport steps without genes, one for each metabolite, which are not listed.

The model has 1267 reactions, 2279 metabolites and 831 genes. Metabolites by compartment: intracellular 1124, extracellular 1122, biomass 33.
The model assigns no subsystems; reactions are grouped by the KEGG pathway of their KEGG reaction, so a group may be only a fragment of its pathway. Arrows are two-way because the pipeline did not curate directions.

Subsystems (reactions, genes):
- Purine metabolism: 103, 85
- Pyrimidine metabolism: 79, 63
- Arginine and proline metabolism: 51, 35
- Glycolysis / Gluconeogenesis: 47, 56
- Pyruvate metabolism: 44, 50
- Fatty acid biosynthesis: 43, 15
- Cysteine and methionine metabolism: 41, 34
- Amino sugar and nucleotide sugar metabolism: 40, 41
- Starch and sucrose metabolism: 36, 39
- Glycine, serine and threonine metabolism: 35, 44
- Phenylalanine, tyrosine and tryptophan biosynthesis: 32, 24
- Pentose and glucuronate interconversions: 30, 27
- Alanine, aspartate and glutamate metabolism: 30, 26
- Pentose phosphate pathway: 29, 38
- Glyoxylate and dicarboxylate metabolism: 29, 25
- Glycerophospholipid metabolism: 29, 22
- Fatty acid degradation: 27, 9
- Folate biosynthesis: 27, 18
- Methane metabolism: 26, 45
- Carbon fixation pathways in prokaryotes: 26, 43
- One carbon pool by folate: 26, 18
- Citrate cycle (TCA cycle): 25, 27
- Galactose metabolism: 25, 15
- Aminoacyl-tRNA biosynthesis: 25, 27
- Valine, leucine and isoleucine biosynthesis: 24, 18
- Fructose and mannose metabolism: 23, 38
- Ubiquinone and other terpenoid-quinone biosynthesis: 23, 14
- Porphyrin and chlorophyll metabolism: 22, 20
- Carotenoid biosynthesis: 22, 4
- Carbon fixation in photosynthetic organisms: 20, 24
- Reactions with no subsystem: 20, 38
- Pantothenate and CoA biosynthesis: 20, 23
- Lipopolysaccharide biosynthesis: 20, 16
- Butanoate metabolism: 19, 25
- Fatty acid elongation: 19, 7
- Nicotinate and nicotinamide metabolism: 19, 17
- Propanoate metabolism: 18, 16
- Biotin metabolism: 18, 15
- Valine, leucine and isoleucine degradation: 17, 12
- Glutathione metabolism: 17, 19
- Vitamin B6 metabolism: 17, 9
- Ascorbate and aldarate metabolism: 16, 18
- Nitrogen metabolism: 16, 11
- Lysine biosynthesis: 16, 20
- Histidine metabolism: 16, 14
- Terpenoid backbone biosynthesis: 16, 12
- Inositol phosphate metabolism: 14, 15
- Sulfur metabolism: 14, 15
- Peptidoglycan biosynthesis: 14, 11
- Glycerolipid metabolism: 13, 15
- Thiamine metabolism: 13, 11
- Selenocompound metabolism: 12, 14
- Riboflavin metabolism: 12, 10
- Phenylalanine metabolism: 11, 10
- Biosynthesis of unsaturated fatty acids: 10, 13
- Lysine degradation: 10, 11
- Cyanoamino acid metabolism: 10, 8
- beta-Alanine metabolism: 10, 8
- Tryptophan metabolism: 9, 9
- Benzoate degradation: 8, 9
- Streptomycin biosynthesis: 8, 11
- Tyrosine metabolism: 7, 9
- D-Glutamine and D-glutamate metabolism: 7, 7
- Chlorocyclohexane and chlorobenzene degradation: 7, 2
- Phosphonate and phosphinate metabolism: 7, 11
- Taurine and hypotaurine metabolism: 6, 8
- C5-Branched dibasic acid metabolism: 6, 11
- Chloroalkane and chloroalkene degradation: 6, 5
- Lipoic acid metabolism: 6, 3
- Polyketide sugar unit biosynthesis: 4, 4
- Ether lipid metabolism: 4, 1
- Arachidonic acid metabolism: 4, 5
- Phenylpropanoid biosynthesis: 4, 3
- Aminobenzoate degradation: 3, 5
- Glucosinolate biosynthesis: 3, 3
- Butirosin and neomycin biosynthesis: 3, 3
- Sphingolipid metabolism: 3, 2
- Toluene degradation: 3, 2
- Nitrotoluene degradation: 3, 3
- Limonene and pinene degradation: 3, 3
- Caprolactam degradation: 3, 4
- Glycosaminoglycan degradation: 3, 2
- Geraniol degradation: 2, 2
- Novobiocin biosynthesis: 2, 3
- Isoquinoline alkaloid biosynthesis: 2, 2
- Tropane, piperidine and pyridine alkaloid biosynthesis: 2, 2
- Fluorobenzoate degradation: 2, 1
- D-Alanine metabolism: 2, 3
- alpha-Linolenic acid metabolism: 2, 1
- Naphthalene degradation: 2, 3
- Glycosphingolipid biosynthesis - ganglio series: 2, 1
- Retinol metabolism: 2, 2
- Polycyclic aromatic hydrocarbon degradation: 1, 2
- Dioxin degradation: 1, 1
- Xylene degradation: 1, 1
- Benzoxazinoid biosynthesis: 1, 1
- Biosynthesis of vancomycin group antibiotics: 1, 1
- Tetracycline biosynthesis: 1, 4
- Aflatoxin biosynthesis: 1, 4
- Biosynthesis of type II polyketide products: 1, 2
- Linoleic acid metabolism: 1, 1
- Zeatin biosynthesis: 1, 1
- Penicillin and cephalosporin biosynthesis: 1, 1
- Biosynthesis of ansamycins: 1, 3

Biomass reaction BIOMASS_REACTION: glycine + L-tyrosine zwitterion + L-aspartate(1-) + L-lysinium(1+) + L-threonine zwitterion + L-isoleucine zwitterion + L-leucine zwitterion + L-valine zwitterion + L-argininium(1+) + L-asparagine zwitterion + glutamate(1-) + L-glutamine zwitterion + L-proline + L-histidine zwitterion + L-alanine zwitterion + L-serine + L-cysteine zwitterion + L-methionine zwitterion + L-phenylalanine + L-tryptophan zwitterion + AMP + GMP(3-) + CMP + UMP(2-) + dAMP + dGMP(2-) + dCMP(2-) + dTMP + glycogen + ATP => ADP + phosphate + biomass